Transport, Inner Membrane in an organism or community that the file does not name
Subsystem of EintestinalisATCC50506 (maureencarey/paradigm), a genome-scale metabolic model of an organism or community that the file does not name. It holds 46 reactions and 9 genes.
The model file names no subsystems; reactions are grouped by the subsystem or pathway that their identifiers have in BiGG, VMH, KEGG or MetaCyc, so a group may be only a fragment of its pathway.

- ATP [cytoplasm] + Coprogen [extracellular] + H2O [cytoplasm] -> ADP [cytoplasm] + Coprogen [cytoplasm] + H+ [cytoplasm] + Phosphate [cytoplasm]. Coprogen transport via ABC system (periplasm), encoded by Eint_111230-t26_1-p1.
- Aerobactin [extracellular] + ATP [cytoplasm] + H2O [cytoplasm] -> ADP [cytoplasm] + Aerobactin [cytoplasm] + H+ [cytoplasm] + Phosphate [cytoplasm]. Aerobactin transport via ABC system (periplasm), encoded by Eint_111230-t26_1-p1.
- ATP [cytoplasm] + H2O [cytoplasm] + 1,2-ditetradec-7-enoyl-sn-glycerol 3-phosphate [cytoplasm] -> ADP [cytoplasm] + H+ [cytoplasm] + 1,2-ditetradec-7-enoyl-sn-glycerol 3-phosphate [periplasm] + Phosphate [cytoplasm]. Phosphatidate transport via ABC system (n-C14:1, periplasm), encoded by Eint_040420-t26_1-p1 or Eint_101180-t26_1-p1 or Eint_111080-t26_1-p1.
- ATP [cytoplasm] + H2O [cytoplasm] + 1,2-ditetradecanoyl-sn-glycerol 3-phosphate [cytoplasm] -> ADP [cytoplasm] + H+ [cytoplasm] + 1,2-ditetradecanoyl-sn-glycerol 3-phosphate [periplasm] + Phosphate [cytoplasm]. Phosphatidate transport via ABC system (n-C14:0, periplasm), encoded by Eint_040420-t26_1-p1 or Eint_101180-t26_1-p1 or Eint_111080-t26_1-p1.
- ATP [cytoplasm] + H2O [cytoplasm] + 1,2-dihexadecanoyl-sn-glycerol 3-phosphate [cytoplasm] -> ADP [cytoplasm] + H+ [cytoplasm] + 1,2-dihexadecanoyl-sn-glycerol 3-phosphate [periplasm] + Phosphate [cytoplasm]. Phosphatidate transport via ABC system (n-C16:0, periplasm), encoded by Eint_040420-t26_1-p1 or Eint_101180-t26_1-p1 or Eint_111080-t26_1-p1.
- ATP [cytoplasm] + H2O [cytoplasm] + Phosphatidylethanolamine (ditetradecanoyl, n-C14:0) [cytoplasm] -> ADP [cytoplasm] + H+ [cytoplasm] + Phosphatidylethanolamine (ditetradecanoyl, n-C14:0) [periplasm] + Phosphate [cytoplasm]. Phosphatidylethanolamine transport via ABC system (n-C14:0, periplasm), encoded by Eint_040420-t26_1-p1 or Eint_101180-t26_1-p1 or Eint_111080-t26_1-p1.
- ATP [cytoplasm] + H2O [cytoplasm] + Phosphatidylethanolamine (dihexadecanoyl, n-C16:0) [cytoplasm] -> ADP [cytoplasm] + H+ [cytoplasm] + Phosphatidylethanolamine (dihexadecanoyl, n-C16:0) [periplasm] + Phosphate [cytoplasm]. Phosphatidylethanolamine transport via ABC system (n-C16:0, periplasm), encoded by Eint_030130-t26_1-p1 or Eint_040420-t26_1-p1 or Eint_101180-t26_1-p1 or Eint_111080-t26_1-p1.
- ATP [cytoplasm] + H2O [cytoplasm] + Phosphatidylglycerol (dihexadecanoyl, n-C16:0) [cytoplasm] -> ADP [cytoplasm] + H+ [cytoplasm] + Phosphatidylglycerol (dihexadecanoyl, n-C16:0) [periplasm] + Phosphate [cytoplasm]. Phosphatidylglycerol transport via ABC system (n-C16:0, periplasm), encoded by Eint_040420-t26_1-p1 or Eint_101180-t26_1-p1 or Eint_111080-t26_1-p1.
- ATP [cytoplasm] + H2O [cytoplasm] + Phosphatidylethanolamine (dihexadec-9enoyl, n-C16:1) [cytoplasm] -> ADP [cytoplasm] + H+ [cytoplasm] + Phosphatidylethanolamine (dihexadec-9enoyl, n-C16:1) [periplasm] + Phosphate [cytoplasm]. Phosphatidylethanolamine transport via ABC system (n-C16:1, periplasm), encoded by Eint_030130-t26_1-p1 or Eint_040420-t26_1-p1 or Eint_101180-t26_1-p1 or Eint_111080-t26_1-p1.
- ATP [cytoplasm] + H2O [cytoplasm] + Phosphatidylglycerophosphate (didodecanoyl, n-C12:0) [cytoplasm] -> ADP [cytoplasm] + H+ [cytoplasm] + Phosphatidylglycerophosphate (didodecanoyl, n-C12:0) [periplasm] + Phosphate [cytoplasm]. Phosphatidylglycerophosphate transport via ABC system (n-C12:0, periplasm), encoded by Eint_030130-t26_1-p1 or Eint_040420-t26_1-p1 or Eint_101180-t26_1-p1 or Eint_111080-t26_1-p1.
- ATP [cytoplasm] + H2O [cytoplasm] + Phosphatidylglycerol (didodecanoyl, n-C12:0) [cytoplasm] -> ADP [cytoplasm] + H+ [cytoplasm] + Phosphatidylglycerol (didodecanoyl, n-C12:0) [periplasm] + Phosphate [cytoplasm]. Phosphatidylglycerol transport via ABC system (n-C12:0, periplasm), encoded by Eint_040420-t26_1-p1 or Eint_101180-t26_1-p1 or Eint_111080-t26_1-p1.
- ATP [cytoplasm] + H2O [cytoplasm] + Phosphatidylglycerophosphate (ditetradec-7-enoyl, n-C14:1) [cytoplasm] -> ADP [cytoplasm] + H+ [cytoplasm] + Phosphatidylglycerophosphate (ditetradec-7-enoyl, n-C14:1) [periplasm] + Phosphate [cytoplasm]. Phosphatidylglycerophosphate transport via ABC system (n-C14:1, periplasm), encoded by Eint_040420-t26_1-p1 or Eint_101180-t26_1-p1 or Eint_111080-t26_1-p1.
- ATP [cytoplasm] + H2O [cytoplasm] + Phosphatidylglycerol (ditetradecanoyl, n-C14:0) [cytoplasm] -> ADP [cytoplasm] + H+ [cytoplasm] + Phosphatidylglycerol (ditetradecanoyl, n-C14:0) [periplasm] + Phosphate [cytoplasm]. Phosphatidylglycerol transport via ABC system (n-C14:0, periplasm), encoded by Eint_040420-t26_1-p1 or Eint_101180-t26_1-p1 or Eint_111080-t26_1-p1.
- ATP [cytoplasm] + H2O [cytoplasm] + Phosphatidylglycerol (dioctadec-11-enoyl, n-C18:1) [cytoplasm] -> ADP [cytoplasm] + H+ [cytoplasm] + Phosphatidylglycerol (dioctadec-11-enoyl, n-C18:1) [periplasm] + Phosphate [cytoplasm]. Phosphatidylglycerol transport via ABC system (n-C18:1, periplasm), encoded by Eint_040420-t26_1-p1 or Eint_101180-t26_1-p1 or Eint_111080-t26_1-p1.
- ATP [cytoplasm] + H2O [cytoplasm] + Phosphatidylglycerophosphate (dihexadec-9-enoyl, n-C16:1) [cytoplasm] -> ADP [cytoplasm] + H+ [cytoplasm] + Phosphatidylglycerophosphate (dihexadec-9-enoyl, n-C16:1) [periplasm] + Phosphate [cytoplasm]. Phosphatidylglycerophosphate transport via ABC system (n-C16:1, periplasm), encoded by Eint_030130-t26_1-p1 or Eint_040420-t26_1-p1 or Eint_101180-t26_1-p1 or Eint_111080-t26_1-p1.
- ATP [cytoplasm] + H2O [cytoplasm] + Phosphatidylglycerophosphate (dioctadecanoyl, n-C18:0) [cytoplasm] -> ADP [cytoplasm] + H+ [cytoplasm] + Phosphatidylglycerophosphate (dioctadecanoyl, n-C18:0) [periplasm] + Phosphate [cytoplasm]. Phosphatidylglycerophosphate transport via ABC system (n-C18:0, periplasm), encoded by Eint_030130-t26_1-p1 or Eint_040420-t26_1-p1 or Eint_101180-t26_1-p1 or Eint_111080-t26_1-p1.
- ATP [cytoplasm] + H2O [cytoplasm] + 1,2-didodecanoyl-sn-glycerol 3-phosphate [cytoplasm] -> ADP [cytoplasm] + H+ [cytoplasm] + 1,2-didodecanoyl-sn-glycerol 3-phosphate [periplasm] + Phosphate [cytoplasm]. Phosphatidate transport via ABC system (n-C12:0, periplasm), encoded by Eint_040420-t26_1-p1 or Eint_101180-t26_1-p1 or Eint_111080-t26_1-p1.
- ATP [cytoplasm] + Butanesulfonate [extracellular] + H2O [cytoplasm] -> ADP [cytoplasm] + Butanesulfonate [cytoplasm] + H+ [cytoplasm] + Phosphate [cytoplasm]. Butanesulfonate transport via ABC system (periplasm), encoded by Eint_051240-t26_1-p1.
- ATP [cytoplasm] + H2O [cytoplasm] + KDO(2)-lipid IV(A) [cytoplasm] -> ADP [cytoplasm] + H+ [cytoplasm] + KDO(2)-lipid IV(A) [extracellular] + Phosphate [cytoplasm]. KDO(2)-lipid IV A transport via ABC system (periplasm), encoded by Eint_040420-t26_1-p1 or Eint_101180-t26_1-p1 or Eint_111080-t26_1-p1.
- ATP [cytoplasm] + H2O [cytoplasm] + 1,2-dioctadecanoyl-sn-glycerol 3-phosphate [cytoplasm] -> ADP [cytoplasm] + H+ [cytoplasm] + 1,2-dioctadecanoyl-sn-glycerol 3-phosphate [periplasm] + Phosphate [cytoplasm]. Phosphatidate transport via ABC system (n-C18:0, periplasm), encoded by Eint_040420-t26_1-p1 or Eint_101180-t26_1-p1 or Eint_111080-t26_1-p1.
- ATP [cytoplasm] + H2O [cytoplasm] + 1,2-dioctadec-11-enoyl-sn-glycerol 3-phosphate [cytoplasm] -> ADP [cytoplasm] + H+ [cytoplasm] + 1,2-dioctadec-11-enoyl-sn-glycerol 3-phosphate [periplasm] + Phosphate [cytoplasm]. Phosphatidate transport via ABC system (n-C18:1, periplasm), encoded by Eint_040420-t26_1-p1 or Eint_101180-t26_1-p1 or Eint_111080-t26_1-p1.
- ATP [cytoplasm] + H2O [cytoplasm] + Phosphatidylserine (dioctadec-11-enoyl, n-C18:1) [cytoplasm] -> ADP [cytoplasm] + H+ [cytoplasm] + Phosphate [cytoplasm] + Phosphatidylserine (dioctadec-11-enoyl, n-C18:1) [periplasm]. Phosphatidylserine transport via ABC system (n-C18:1, periplasm), encoded by Eint_111080-t26_1-p1.
- ATP [cytoplasm] + H2O [cytoplasm] + Phosphatidylethanolamine (didodecanoyl, n-C12:0) [cytoplasm] -> ADP [cytoplasm] + H+ [cytoplasm] + Phosphatidylethanolamine (didodecanoyl, n-C12:0) [periplasm] + Phosphate [cytoplasm]. Phosphatidylethanolamine transport via ABC system (n-C12:0, periplasm), encoded by Eint_030130-t26_1-p1 or Eint_040420-t26_1-p1 or Eint_101180-t26_1-p1 or Eint_111080-t26_1-p1.
- ATP [cytoplasm] + H2O [cytoplasm] + Phosphatidylethanolamine (dioctadecanoyl, n-C18:0) [cytoplasm] -> ADP [cytoplasm] + H+ [cytoplasm] + Phosphatidylethanolamine (dioctadecanoyl, n-C18:0) [periplasm] + Phosphate [cytoplasm]. Phosphatidylethanolamine transport via ABC system (n-C18:0, periplasm), encoded by Eint_030130-t26_1-p1 or Eint_040420-t26_1-p1 or Eint_101180-t26_1-p1 or Eint_111080-t26_1-p1.
- ATP [cytoplasm] + H2O [cytoplasm] + Phosphatidylethanolamine (dioctadec-11-enoyl, n-C18:1) [cytoplasm] -> ADP [cytoplasm] + H+ [cytoplasm] + Phosphatidylethanolamine (dioctadec-11-enoyl, n-C18:1) [periplasm] + Phosphate [cytoplasm]. Phosphatidylethanolamine transport via ABC system (n-C18:1, periplasm), encoded by Eint_030130-t26_1-p1 or Eint_040420-t26_1-p1 or Eint_101180-t26_1-p1 or Eint_111080-t26_1-p1.
- ATP [cytoplasm] + H2O [cytoplasm] + Phosphatidylglycerol (ditetradec-7-enoyl, n-C14:1) [cytoplasm] -> ADP [cytoplasm] + H+ [cytoplasm] + Phosphatidylglycerol (ditetradec-7-enoyl, n-C14:1) [periplasm] + Phosphate [cytoplasm]. Phosphatidylglycerol transport via ABC system (n-C14:1, periplasm), encoded by Eint_040420-t26_1-p1 or Eint_101180-t26_1-p1 or Eint_111080-t26_1-p1.
- ATP [cytoplasm] + H2O [cytoplasm] + Phosphatidylglycerol (dioctadecanoyl, n-C18:0) [cytoplasm] -> ADP [cytoplasm] + H+ [cytoplasm] + Phosphatidylglycerol (dioctadecanoyl, n-C18:0) [periplasm] + Phosphate [cytoplasm]. Phosphatidylglycerol transport via ABC system (n-C18:0, periplasm), encoded by Eint_040420-t26_1-p1 or Eint_101180-t26_1-p1 or Eint_111080-t26_1-p1.
- ATP [cytoplasm] + H2O [cytoplasm] + Phosphatidylglycerophosphate (ditetradecanoyl, n-C14:0) [cytoplasm] -> ADP [cytoplasm] + H+ [cytoplasm] + Phosphatidylglycerophosphate (ditetradecanoyl, n-C14:0) [periplasm] + Phosphate [cytoplasm]. Phosphatidylglycerophosphate transport via ABC system (n-C14:0, periplasm), encoded by Eint_040420-t26_1-p1 or Eint_101180-t26_1-p1 or Eint_111080-t26_1-p1.
- ATP [cytoplasm] + H2O [cytoplasm] + Phosphatidylglycerol (dihexadec-9-enoyl, n-C16:1) [cytoplasm] -> ADP [cytoplasm] + H+ [cytoplasm] + Phosphatidylglycerol (dihexadec-9-enoyl, n-C16:1) [periplasm] + Phosphate [cytoplasm]. Phosphatidylglycerol transport via ABC system (n-C16:1, periplasm), encoded by Eint_040420-t26_1-p1 or Eint_101180-t26_1-p1 or Eint_111080-t26_1-p1.
- ATP [cytoplasm] + H2O [cytoplasm] + Phosphatidylglycerophosphate (dihexadecanoyl, n-C16:0) [cytoplasm] -> ADP [cytoplasm] + H+ [cytoplasm] + Phosphatidylglycerophosphate (dihexadecanoyl, n-C16:0) [periplasm] + Phosphate [cytoplasm]. Phosphatidylglycerophosphate transport via ABC system (n-C16:0, periplasm), encoded by Eint_030130-t26_1-p1 or Eint_040420-t26_1-p1 or Eint_101180-t26_1-p1 or Eint_111080-t26_1-p1.
- ATP [cytoplasm] + H2O [cytoplasm] + Phosphatidylglycerophosphate (dioctadec-11-enoyl, n-C18:1) [cytoplasm] -> ADP [cytoplasm] + H+ [cytoplasm] + Phosphatidylglycerophosphate (dioctadec-11-enoyl, n-C18:1) [periplasm] + Phosphate [cytoplasm]. Phosphatidylglycerophosphate transport via ABC system (n-C18:1, periplasm), encoded by Eint_030130-t26_1-p1 or Eint_040420-t26_1-p1 or Eint_101180-t26_1-p1 or Eint_111080-t26_1-p1.
- ATP [cytoplasm] + Ethanesulfonate [extracellular] + H2O [cytoplasm] -> ADP [cytoplasm] + Ethanesulfonate [cytoplasm] + H+ [cytoplasm] + Phosphate [cytoplasm]. Ethanesulfonate transport via ABC system (periplasm), encoded by Eint_051240-t26_1-p1.
- ATP [cytoplasm] + H2O [cytoplasm] + Isethionic acid [extracellular] -> ADP [cytoplasm] + H+ [cytoplasm] + Isethionic acid [cytoplasm] + Phosphate [cytoplasm]. Isethionate transport via ABC system (periplasm), encoded by Eint_051240-t26_1-p1.
- ATP [cytoplasm] + H2O [cytoplasm] + Phosphatidylserine (didodecanoyl, n-C12:0) [cytoplasm] -> ADP [cytoplasm] + H+ [cytoplasm] + Phosphate [cytoplasm] + Phosphatidylserine (didodecanoyl, n-C12:0) [periplasm]. Phosphatidylserine transport via ABC system (n-C12:0, periplasm), encoded by Eint_111080-t26_1-p1.
- ATP [cytoplasm] + H2O [cytoplasm] + Phosphatidylserine (dihexadecanoyl, n-C16:0) [cytoplasm] -> ADP [cytoplasm] + H+ [cytoplasm] + Phosphate [cytoplasm] + Phosphatidylserine (dihexadecanoyl, n-C16:0) [periplasm]. Phosphatidylserine transport via ABC system (n-C16:0, periplasm), encoded by Eint_111080-t26_1-p1.
- ATP [cytoplasm] + H2O [cytoplasm] + Phosphatidylserine (ditetradec-7-enoyl, n-C14:1) [cytoplasm] -> ADP [cytoplasm] + H+ [cytoplasm] + Phosphate [cytoplasm] + Phosphatidylserine (ditetradec-7-enoyl, n-C14:1) [periplasm]. Phosphatidylserine transport via ABC system (n-C14:1, periplasm), encoded by Eint_111080-t26_1-p1.
- ATP [cytoplasm] + H2O [cytoplasm] + Phosphatidylserine (dihexadec-9-enoyl, n-C16:1) [cytoplasm] -> ADP [cytoplasm] + H+ [cytoplasm] + Phosphate [cytoplasm] + Phosphatidylserine (dihexadec-9-enoyl, n-C16:1) [periplasm]. Phosphatidylserine transport via ABC system (n-C16:1, periplasm), encoded by Eint_111080-t26_1-p1.
- ATP [cytoplasm] + Chromate [extracellular] + H2O [cytoplasm] -> ADP [cytoplasm] + Chromate [cytoplasm] + H+ [cytoplasm] + Phosphate [cytoplasm]. Chromate transport via ABC system (periplasm), encoded by Eint_101480-t26_1-p1.
- Iron (Fe3+) [extracellular] + GTP [cytoplasm] + H2O [cytoplasm] -> Iron (Fe3+) [cytoplasm] + GDP [cytoplasm] + H+ [cytoplasm] + Phosphate [cytoplasm]. Iron (III) transport via ABC system (GTP) (periplasm), encoded by Eint_061120-t26_1-p1.
- ATP [cytoplasm] + H2O [cytoplasm] + Sulfoacetate [extracellular] -> ADP [cytoplasm] + H+ [cytoplasm] + Phosphate [cytoplasm] + Sulfoacetate [cytoplasm]. Sulfoacetate transport via ABC system (periplasm), encoded by Eint_051240-t26_1-p1.
- ATP [cytoplasm] + H2O [cytoplasm] + Phosphatidylserine (ditetradecanoyl, n-C14:0) [cytoplasm] -> ADP [cytoplasm] + H+ [cytoplasm] + Phosphate [cytoplasm] + Phosphatidylserine (ditetradecanoyl, n-C14:0) [periplasm]. Phosphatidylserine transport via ABC system (n-C14:0, periplasm), encoded by Eint_111080-t26_1-p1.
- ATP [cytoplasm] + H2O [cytoplasm] + 1,2-dihexadec-9-enoyl-sn-glycerol 3-phosphate [cytoplasm] -> ADP [cytoplasm] + H+ [cytoplasm] + 1,2-dihexadec-9-enoyl-sn-glycerol 3-phosphate [periplasm] + Phosphate [cytoplasm]. Phosphatidate transport via ABC system (n-C16:1, periplasm), encoded by Eint_040420-t26_1-p1 or Eint_101180-t26_1-p1 or Eint_111080-t26_1-p1.
- ATP [cytoplasm] + H2O [cytoplasm] + Phosphatidylserine (dioctadecanoyl, n-C18:0) [cytoplasm] -> ADP [cytoplasm] + H+ [cytoplasm] + Phosphate [cytoplasm] + Phosphatidylserine (dioctadecanoyl, n-C18:0) [periplasm]. Phosphatidylserine transport via ABC system (n-C18:0, periplasm), encoded by Eint_111080-t26_1-p1.
- D-Allose [extracellular] + ATP [cytoplasm] + H2O [cytoplasm] -> ADP [cytoplasm] + D-Allose [cytoplasm] + H+ [cytoplasm] + Phosphate [cytoplasm]. D-allose transport via ABC system (periplasm), encoded by Eint_111470-t26_1-p1.
- ATP [cytoplasm] + H2O [cytoplasm] + Sulfite [extracellular] -> ADP [cytoplasm] + H+ [cytoplasm] + Phosphate [cytoplasm] + Sulfite [cytoplasm]. Sulfite transport via ABC system (periplasm), encoded by Eint_101480-t26_1-p1.
- ATP [cytoplasm] + H2O [cytoplasm] + Phosphatidylethanolamine (ditetradec-7-enoyl, n-C14:1) [cytoplasm] -> ADP [cytoplasm] + H+ [cytoplasm] + Phosphatidylethanolamine (ditetradec-7-enoyl, n-C14:1) [periplasm] + Phosphate [cytoplasm]. Phosphatidylethanolamine transport via ABC system (n-C14:1, periplasm), encoded by Eint_040420-t26_1-p1 or Eint_101180-t26_1-p1 or Eint_111080-t26_1-p1.

Genes: Eint_111230-t26_1-p1, Eint_040420-t26_1-p1, Eint_101180-t26_1-p1, Eint_111080-t26_1-p1, Eint_030130-t26_1-p1, Eint_051240-t26_1-p1, Eint_101480-t26_1-p1, Eint_061120-t26_1-p1, Eint_111470-t26_1-p1